Pathway: Metabolic pathways - Acidovorax sp. 1608163 (part 7 of 8)
KEGG pathway acio01100
Organism: Acidovorax sp. 1608163 (Prokaryotes > Bacteria > Betaproteobacteria > Acidovorax)
Genes are placed on KEGG's reference pathway by orthology. The organism may not use every step.
Only part of this genome's gene assignments is listed here.

## Further reactions
* Methanesulfonic acid <=> Sulfite. Methanesulfonic acid + Reduced FMN + Oxygen <=> FMN + Sulfite + H2O + Formaldehyde (R10206, EC 1.14.14.34, 1.14.14.5). Catalysed by FMN reductase: ssuE (EAG14_09735); alkanesulfonate monooxygenase: ssuD (EAG14_01810), EAG14_04065, ssuD (EAG14_09745).
* Cob(I)yrinate a,c diamide <=> Adenosyl cobyrinate a,c diamide. Cob(I)yrinate a,c diamide + ATP <=> Adenosyl cobyrinate a,c diamide + Triphosphate (R05220, EC 2.5.1.17). Catalysed by cob(I)alamin adenosyltransferase: EAG14_21380; cob(I)alamin adenosyltransferase: cobO.
* 1-(5'-Phosphoribosyl)-5-amino-4-imidazolecarboxamide <=> 5-Amino-4-imidazolecarboxyamide. 1-(5'-Phosphoribosyl)-5-amino-4-imidazolecarboxamide + Diphosphate <=> 5-Amino-4-imidazolecarboxyamide + 5-Phospho-alpha-D-ribose 1-diphosphate (R04378, EC 2.4.2.7). Catalysed by adenine phosphoribosyltransferase: EAG14_00690.
* IMP <=> GMP. IMP + Ammonia + NADP+ <=> GMP + NADPH + H+ (R01134, EC 1.7.1.7). Catalysed by GMP reductase: EAG14_14765.
* Dimethylallyl diphosphate <=> tRNA containing 6-isopentenyladenosine. Dimethylallyl diphosphate + tRNA adenine <=> Diphosphate + tRNA containing 6-isopentenyladenosine (R01122, EC 2.5.1.75). Catalysed by tRNA dimethylallyltransferase: miaA (EAG14_05090).
* 3-Methyl-2-oxobutanoic acid <=> L-Valine. L-Valine + Pyruvate <=> 3-Methyl-2-oxobutanoic acid + L-Alanine (R01215, EC 2.6.1.66). Catalysed by alanine-synthesizing transaminase: EAG14_16385.
* D-Fructose <=> D-Fructose 6-phosphate. ATP + D-Fructose <=> ADP + D-Fructose 6-phosphate (R00760, EC 2.7.1.4). Catalysed by fructokinase: EAG14_03280, EAG14_05920.
* D-Fructose 1-phosphate <=> Glycerone phosphate. D-Fructose 1-phosphate <=> Glycerone phosphate + D-Glyceraldehyde (R02568, EC 4.1.2.13). Catalysed by fructose-bisphosphate aldolase, class II: EAG14_01340.
* D-Mannose <=> D-Mannose 6-phosphate. Protein N(pi)-phospho-L-histidine + D-Mannose <=> Protein histidine + D-Mannose 6-phosphate (R02630, EC 2.7.1.191). Catalysed by mannose PTS system EIIA component: EAG14_20085.
* alpha-D-Glucose <=> beta-D-Glucose (R01602, EC 5.1.3.3). Catalysed by aldose 1-epimerase: EAG14_03850, EAG14_04480.
* beta-D-Glucose <=> beta-D-Glucose 6-phosphate. ATP + beta-D-Glucose <=> ADP + beta-D-Glucose 6-phosphate (R01600, EC 2.7.1.2). Catalysed by glucokinase: glk.
* CMP <=> Cytidine. CMP + H2O <=> Cytidine + Orthophosphate (R00511, EC 3.1.3.5). Catalysed by 5'-nucleotidase: EAG14_04280; 5'/3'-nucleotidase: surE; 5'-nucleotidase / UDP-sugar diphosphatase: EAG14_17950.
* Uracil <=> Cytosine. Cytosine + H2O <=> Uracil + Ammonia (R00974, EC 3.5.4.1). Catalysed by cytosine/creatinine deaminase: EAG14_09215.
* Cytidine <=> Cytosine. Cytidine + Orthophosphate <=> Cytosine + alpha-D-Ribose 1-phosphate (R02296, EC 2.4.2.2). Catalysed by purine/pyrimidine-nucleoside phosphorylase: EAG14_07380.
* dCTP <=> dUTP. dCTP + H2O <=> dUTP + Ammonia (R02325, EC 3.5.4.13). Catalysed by dCTP deaminase: EAG14_13815.
* dUDP <=> dUMP. ATP + dUMP <=> ADP + dUDP (R02098, EC 2.7.4.9). Catalysed by dTMP kinase: EAG14_09105.
* dUTP <=> UTP. UTP + Formate <=> dUTP + CO2 + H2O (R11635, EC 1.1.98.6). Catalysed by ribonucleoside-triphosphate reductase (formate): EAG14_21150.
* CTP <=> dCTP. CTP + Formate <=> dCTP + CO2 + H2O (R11636, EC 1.1.98.6). Catalysed by ribonucleoside-triphosphate reductase (formate): EAG14_21150.
* D-Serine <=> Pyruvate. D-Serine <=> Pyruvate + Ammonia (R00221, EC 4.3.1.18). Catalysed by D-serine dehydratase: EAG14_10905.
* L-Serine <=> Dehydroalanine. L-Serine <=> Dehydroalanine + H2O (R00590, EC 4.3.1.17). Catalysed by L-serine dehydratase: EAG14_07720.
* L-Serine <=> 5,10-Methylenetetrahydromethanopterin. L-Serine + 5,6,7,8-Tetrahydromethanopterin <=> 5,10-Methylenetetrahydromethanopterin + Glycine + H2O (R09099, EC 2.1.2.1). Catalysed by glycine hydroxymethyltransferase: EAG14_06025.
* D-Glycerate <=> 2-Hydroxy-3-oxopropanoate. D-Glycerate + NAD+ <=> 2-Hydroxy-3-oxopropanoate + NADH + H+ (R01745, EC 1.1.1.60). Catalysed by 2-hydroxy-3-oxopropionate reductase: EAG14_14775.
* D-Glycerate <=> 2-Hydroxy-3-oxopropanoate. D-Glycerate + NADP+ <=> 2-Hydroxy-3-oxopropanoate + NADPH + H+ (R01747, EC 1.1.1.60). Catalysed by 2-hydroxy-3-oxopropionate reductase: EAG14_14775.
* N-Acetyl-D-glucosamine <=> N-Acetyl-alpha-D-glucosamine 1-phosphate. N-Acetyl-D-glucosamine + ATP <=> N-Acetyl-alpha-D-glucosamine 1-phosphate + ADP (R08968, EC 2.7.1.162, 2.7.1.-). Catalysed by N-acetylmuramate 1-kinase: EAG14_22320.
* Chitobiose <=> N-Acetyl-D-glucosamine. Chitobiose + H2O <=> 2 N-Acetyl-D-glucosamine (R00022, EC 3.2.1.52). Catalysed by beta-N-acetylhexosaminidase: EAG14_16580.
* Uroporphyrinogen I <=> Coproporphyrinogen I. Uroporphyrinogen I <=> Coproporphyrinogen I + 4 CO2 (R04972, EC 4.1.1.37). Catalysed by uroporphyrinogen decarboxylase: EAG14_02485.
* Heme <=> Heme O. Heme + H2O + trans,trans-Farnesyl diphosphate <=> Heme O + Diphosphate (R07411, EC 2.5.1.141). Catalysed by heme o synthase: EAG14_16125.
* Heme O <=> Heme A. Heme O + H2O + 2 Acceptor <=> Heme A + 2 Reduced acceptor (R07412, EC 1.17.99.9). Catalysed by heme a synthase: EAG14_16130.
* L-Proline <=> Hydroxyproline. L-Proline + 2-Oxoglutarate + Oxygen <=> Hydroxyproline + Succinate + CO2 (R01252, EC 1.14.11.2). Catalysed by prolyl 4-hydroxylase: EAG14_16730.
* Hydroxyproline <=> L-1-Pyrroline-3-hydroxy-5-carboxylate. Hydroxyproline + NAD+ <=> L-1-Pyrroline-3-hydroxy-5-carboxylate + NADH + H+ (R03291, EC 1.5.1.2). Catalysed by pyrroline-5-carboxylate reductase: EAG14_02040.
* Hydroxyproline <=> L-1-Pyrroline-3-hydroxy-5-carboxylate. Hydroxyproline + NADP+ <=> L-1-Pyrroline-3-hydroxy-5-carboxylate + NADPH + H+ (R03293, EC 1.5.1.2). Catalysed by pyrroline-5-carboxylate reductase: EAG14_02040.
* UMP <=> Uridine. UMP + H2O <=> Uridine + Orthophosphate (R00963, EC 3.1.3.5). Catalysed by 5'-nucleotidase: EAG14_04280; 5'/3'-nucleotidase: surE; 5'-nucleotidase / UDP-sugar diphosphatase: EAG14_17950.
* UMP <=> Uracil. UMP + Diphosphate <=> Uracil + 5-Phospho-alpha-D-ribose 1-diphosphate (R00966, EC 2.4.2.9). Catalysed by uracil phosphoribosyltransferase: EAG14_09255; pyrimidine operon attenuation protein / uracil phosphoribosyltransferase: pyrR (EAG14_17025).
* Riboflavin <=> FMN. FMN + H2O <=> Riboflavin + Orthophosphate (R00548, EC 3.1.3.102). Catalysed by FMN hydrolase / 5-amino-6-(5-phospho-D-ribitylamino)uracil phosphatase: EAG14_07655.
* Thiamin diphosphate <=> Thiamin monophosphate. Thiamin diphosphate + H2O <=> Thiamin monophosphate + Orthophosphate (R00615, EC 3.6.1.-). Catalysed by ribosome biogenesis GTPase / thiamine phosphate phosphatase: rsgA.
* Thiamin diphosphate <=> Thiamin triphosphate. Thiamin diphosphate + ADP <=> Thiamin triphosphate + AMP (R11319, EC 2.7.4.3). Catalysed by adenylate kinase: EAG14_09445.
* Inositol 1-phosphate <=> myo-Inositol. Inositol 1-phosphate + H2O <=> myo-Inositol + Orthophosphate (R01185, EC 3.1.3.25). Catalysed by myo-inositol-1(or 4)-monophosphatase: EAG14_12945, EAG14_16095.
* Menaquinone <=> Menaquinol. Menaquinone + H+ + NADH <=> Menaquinol + NAD+ (R02964, EC 1.6.5.2). Catalysed by NAD(P)H dehydrogenase (quinone): EAG14_11005, EAG14_13175.
* 4-Hydroxybenzoate <=> 4-Hydroxybenzaldehyde. 4-Hydroxybenzaldehyde + NAD+ + H2O <=> 4-Hydroxybenzoate + NADH + H+ (R01293, EC 1.2.1.28). Catalysed by benzaldehyde dehydrogenase (NAD): EAG14_12670.
* 3,4-Dihydroxybenzoate <=> 4-Carboxy-2-hydroxymuconate semialdehyde. 3,4-Dihydroxybenzoate + Oxygen <=> 4-Carboxy-2-hydroxymuconate semialdehyde (R01632, EC 1.13.11.8). Catalysed by protocatechuate 4,5-dioxygenase, alpha chain: EAG14_01095, ligA (EAG14_01255); protocatechuate 4,5-dioxygenase, beta chain: EAG14_01090, EAG14_01260.
* 4-Hydroxybenzoate <=> 3,4-Dihydroxybenzoate. 4-Hydroxybenzoate + Oxygen + NADPH + H+ <=> 3,4-Dihydroxybenzoate + NADP+ + H2O (R01298, EC 1.14.13.2). Catalysed by p-hydroxybenzoate 3-monooxygenase: pobA (EAG14_17100).
* 2-Polyprenyl-6-methoxy-1,4-benzoquinone <=> 2-Polyprenyl-3-methyl-6-methoxy-1,4-benzoquinone. 2-Polyprenyl-6-methoxy-1,4-benzoquinone + S-Adenosyl-L-methionine <=> 2-Polyprenyl-3-methyl-6-methoxy-1,4-benzoquinone + S-Adenosyl-L-homocysteine (R08774). Catalysed by demethylmenaquinone methyltransferase / 2-methoxy-6-polyprenyl-1,4-benzoquinol methylase: ubiE.
* 2-Polyprenyl-3-methyl-6-methoxy-1,4-benzoquinone <=> 2-Polyprenyl-3-methyl-5-hydroxy-6-methoxy-1,4-benzoquinone. 2-Polyprenyl-3-methyl-6-methoxy-1,4-benzoquinone + Reduced acceptor + Oxygen <=> 2-Polyprenyl-3-methyl-5-hydroxy-6-methoxy-1,4-benzoquinone + Acceptor + H2O (R08775, EC 1.14.13.-). Catalysed by 3-demethoxyubiquinol 3-hydroxylase: coq7.
* Links Ubiquinol and Ubiquinone. 2 Ubiquinol + Oxygen + 4 H+ <=> 2 Ubiquinone + 2 H2O + 4 H+ (R11325, EC 7.1.1.7). Catalysed by cytochrome bd ubiquinol oxidase subunit I: EAG14_12530; cytochrome bd ubiquinol oxidase subunit II: EAG14_12535.
* Links Ubiquinol and Ubiquinone. 2 Ubiquinol + Oxygen + 8 H+ <=> 2 Ubiquinone + 2 H2O + 8 H+ (R11335, EC 7.1.1.3). Catalysed by cytochrome o ubiquinol oxidase subunit II: cyoA (EAG14_19115); cytochrome o ubiquinol oxidase subunit I: cyoB (EAG14_19120).
* L-Homocysteine <=> L-Methionine. S-Methyl-L-methionine + L-Homocysteine <=> 2 L-Methionine (R11063, EC 2.1.1.10). Catalysed by homocysteine S-methyltransferase: EAG14_21600.
* meso-2,6-Diaminoheptanedioate <=> UDP-N-acetylmuramoyl-L-alanyl-gamma-D-glutamyl-meso-2,6-diaminopimelate. ATP + UDP-N-acetylmuramoyl-L-alanyl-D-glutamate + meso-2,6-Diaminoheptanedioate <=> ADP + Orthophosphate + UDP-N-acetylmuramoyl-L-alanyl-gamma-D-glutamyl-meso-2,6-diaminopimelate (R02788, EC 6.3.2.13). Catalysed by UDP-N-acetylmuramoyl-L-alanyl-D-glutamate--2,6-diaminopimelate ligase: EAG14_18155.
* UDP-N-acetylmuramoyl-L-alanyl-gamma-D-glutamyl-meso-2,6-diaminopimelate <=> UDP-N-acetylmuramoyl-L-alanyl-D-glutamyl-6-carboxy-L-lysyl-D-alanyl-D-alanine. ATP + UDP-N-acetylmuramoyl-L-alanyl-gamma-D-glutamyl-meso-2,6-diaminopimelate + D-Alanyl-D-alanine <=> ADP + Orthophosphate + UDP-N-acetylmuramoyl-L-alanyl-D-glutamyl-6-carboxy-L-lysyl-D-alanyl-D-alanine (R04617, EC 6.3.2.10). Catalysed by UDP-N-acetylmuramoyl-tripeptide--D-alanyl-D-alanine ligase: murF (EAG14_18150).
* UDP-N-acetylmuramoyl-L-alanyl-D-glutamyl-6-carboxy-L-lysyl-D-alanyl-D-alanine <=> Undecaprenyl-diphospho-N-acetylmuramoyl-L-alanyl-D-glutamyl-meso-2,6-diaminopimeloyl-D-alanyl-D-alanine. UDP-N-acetylmuramoyl-L-alanyl-D-glutamyl-6-carboxy-L-lysyl-D-alanyl-D-alanine + di-trans,poly-cis-Undecaprenyl phosphate <=> UMP + Undecaprenyl-diphospho-N-acetylmuramoyl-L-alanyl-D-glutamyl-meso-2,6-diaminopimeloyl-D-alanyl-D-alanine (R05630, EC 2.7.8.13). Catalysed by phospho-N-acetylmuramoyl-pentapeptide-transferase: EAG14_18145.
* Undecaprenyl-diphospho-N-acetylmuramoyl-L-alanyl-D-glutamyl-meso-2,6-diaminopimeloyl-D-alanyl-D-alanine <=> Undecaprenyl-diphospho-N-acetylmuramoyl-(N-acetylglucosamine)-L-alanyl-D-glutamyl-meso-2,6-diaminopimeloyl-D-alanyl-D-alanine. Undecaprenyl-diphospho-N-acetylmuramoyl-L-alanyl-D-glutamyl-meso-2,6-diaminopimeloyl-D-alanyl-D-alanine + UDP-N-acetyl-alpha-D-glucosamine <=> Undecaprenyl-diphospho-N-acetylmuramoyl-(N-acetylglucosamine)-L-alanyl-D-glutamyl-meso-2,6-diaminopimeloyl-D-alanyl-D-alanine + UDP (R05032, EC 2.4.1.227). Catalysed by UDP-N-acetylglucosamine--N-acetylmuramyl-(pentapeptide) pyrophosphoryl-undecaprenol N-acetylglucosamine transferase: murG (EAG14_18130).
* Cellulose <=> Cellodextrin. Cellulose + H2O <=> Cellulose + Cellodextrin (R11307, EC 3.2.1.4). Catalysed by endoglucanase: EAG14_12800.
* Cellodextrin <=> Cellobiose (R11308, EC 3.2.1.4). Catalysed by endoglucanase: EAG14_12800.
* D-Glucuronolactone <=> D-Glucarate. D-Glucuronolactone + NAD+ + 2 H2O <=> D-Glucarate + NADH + H+ (R02957, EC 1.2.1.3). Catalysed by aldehyde dehydrogenase (NAD+): EAG14_08570, EAG14_12380.
* D-Glucarate <=> 5-Dehydro-4-deoxy-D-glucarate. D-Glucarate <=> 5-Dehydro-4-deoxy-D-glucarate + H2O (R02752, EC 4.2.1.40). Catalysed by glucarate dehydratase: gudD (EAG14_03895).
* 5-Dehydro-4-deoxy-D-glucarate <=> 2,5-Dioxopentanoate. 5-Dehydro-4-deoxy-D-glucarate <=> 2,5-Dioxopentanoate + H2O + CO2 (R02279, EC 4.2.1.41). Catalysed by 5-dehydro-4-deoxyglucarate dehydratase: kdgD (EAG14_04440).
* D-Glucarate <=> 2-Dehydro-3-deoxy-D-glucarate. D-Glucarate <=> 2-Dehydro-3-deoxy-D-glucarate + H2O (R08056, EC 4.2.1.40). Catalysed by glucarate dehydratase: gudD.
* 2-Dehydro-3-deoxy-L-arabinonate <=> 2,5-Dioxopentanoate. 2-Dehydro-3-deoxy-L-arabinonate <=> 2,5-Dioxopentanoate + H2O (R02278, EC 4.2.1.43). Catalysed by 2-keto-3-deoxy-L-arabinonate dehydratase: EAG14_03785.
* L-Arabinonate <=> 2-Dehydro-3-deoxy-L-arabinonate. L-Arabinonate <=> 2-Dehydro-3-deoxy-L-arabinonate + H2O (R02522, EC 4.2.1.25). Catalysed by L-arabonate dehydrase: EAG14_03790.
* Indole-3-acetaldehyde <=> Indole-3-acetate. Indole-3-acetaldehyde + NAD+ + H2O <=> Indole-3-acetate + NADH + H+ (R02678, EC 1.2.1.3). Catalysed by aldehyde dehydrogenase (NAD+): EAG14_08570, EAG14_12380.
* (Indol-3-yl)acetamide <=> Indole-3-acetate. (Indol-3-yl)acetamide + H2O <=> Indole-3-acetate + Ammonia (R03096, EC 3.5.1.4). Catalysed by amidase: EAG14_10895, EAG14_22280.
* 3-Oxoadipyl-CoA <=> 3-Oxoadipate. Succinyl-CoA + 3-Oxoadipate <=> Succinate + 3-Oxoadipyl-CoA (R02990, EC 2.8.3.6). Catalysed by 3-oxoadipate CoA-transferase, alpha subunit: EAG14_04695; 3-oxoadipate CoA-transferase, beta subunit: EAG14_04700.
* Formylanthranilate <=> Anthranilate. Formylanthranilate + H2O <=> Formate + Anthranilate (R00988, EC 3.5.1.9). Catalysed by arylformamidase: EAG14_14770; arylformamidase: kynB.
* 3-Hydroxyanthranilate <=> Cinnavalininate. 2 3-Hydroxyanthranilate + 4 Oxygen <=> Cinnavalininate + 2 Superoxide + 2 Hydrogen peroxide + 2 H+ (R02670, EC 1.11.1.21). Catalysed by catalase-peroxidase: katG.
* Nicotinate D-ribonucleotide <=> Nicotinate. Nicotinate D-ribonucleotide + Diphosphate + ADP + Orthophosphate <=> Nicotinate + 5-Phospho-alpha-D-ribose 1-diphosphate + ATP + H2O + H+ (R01724, EC 6.3.4.21). Catalysed by nicotinate phosphoribosyltransferase: pncB (EAG14_08290), pncB (EAG14_17590).
* Nicotinate D-ribonucleotide <=> Nicotinate D-ribonucleoside. Nicotinate D-ribonucleotide + H2O <=> Nicotinate D-ribonucleoside + Orthophosphate (R03346, EC 3.1.3.5). Catalysed by 5'-nucleotidase: EAG14_04280; 5'/3'-nucleotidase: surE; 5'-nucleotidase / UDP-sugar diphosphatase: EAG14_17950.
* NAD+ <=> NADP+. ATP + NAD+ <=> ADP + NADP+ (R00104, EC 2.7.1.23). Catalysed by NAD+ kinase: EAG14_15505.
* NAD+ <=> NADP+. NADPH + NAD+ + H+ <=> NADP+ + NADH + H+ (R13176, EC 7.1.1.1). Catalysed by proton-translocating NAD(P)+ transhydrogenase subunit alpha: EAG14_01345, EAG14_01360; proton-translocating NAD(P)+ transhydrogenase subunit beta: EAG14_01365.
* dGDP <=> dGTP. dGTP + Pyruvate <=> dGDP + Phosphoenolpyruvate (R01858, EC 2.7.1.40). Catalysed by pyruvate kinase: pyk.
* dGDP <=> dGMP. ATP + dGMP <=> ADP + dGDP (R02090, EC 2.7.4.8). Catalysed by guanylate kinase: EAG14_15470.
* L-Alanine <=> D-Alanine (R00401, EC 5.1.1.1). Catalysed by alanine racemase: alr (EAG14_20660).
* Formate <=> CO2. Formate + NAD+ <=> H+ + CO2 + NADH (R00519, EC 1.17.1.9). Catalysed by formate dehydrogenase major subunit: EAG14_14550; formate dehydrogenase iron-sulfur subunit: EAG14_14545; formate dehydrogenase subunit gamma: EAG14_14535.
* 4-Guanidinobutanamide <=> 4-Guanidinobutanoate. 4-Guanidinobutanamide + H2O <=> 4-Guanidinobutanoate + Ammonia (R03180, EC 3.5.1.4). Catalysed by amidase: EAG14_10895, EAG14_22280.
* Indole <=> L-Tryptophan. L-Serine + Indole <=> L-Tryptophan + H2O (R00674, EC 4.2.1.20). Catalysed by tryptophan synthase alpha chain: EAG14_16505.
* Pyridoxal phosphate <=> Pyridoxamine phosphate. Pyridoxamine phosphate + H2O + Oxygen <=> Pyridoxal phosphate + Ammonia + Hydrogen peroxide (R00277, EC 1.4.3.5). Catalysed by pyridoxamine 5'-phosphate oxidase: pdxH.
* D-Gluconic acid <=> D-Glucono-1,5-lactone. D-Glucono-1,5-lactone + H2O <=> D-Gluconic acid (R01519, EC 3.1.1.17). Catalysed by gluconolactonase: EAG14_03555, EAG14_03900.
* D-Gluconic acid <=> 6-Phospho-D-gluconate. ATP + D-Gluconic acid <=> ADP + 6-Phospho-D-gluconate (R01737, EC 2.7.1.12). Catalysed by gluconokinase: EAG14_12730.
* O-Phospho-L-serine <=> L-Cysteine. O-Phospho-L-serine + Hydrogen sulfide <=> L-Cysteine + Orthophosphate (R07274, EC 2.5.1.47). Catalysed by cysteine synthase: EAG14_05060, cysK.
* Thymine <=> Thymidine. Thymidine + Orthophosphate <=> Thymine + 2-Deoxy-D-ribose 1-phosphate (R01570, EC 2.4.2.2). Catalysed by purine/pyrimidine-nucleoside phosphorylase: EAG14_07380.
* Thymidine <=> dTMP. dTMP + H2O <=> Thymidine + Orthophosphate (R01569, EC 3.1.3.5). Catalysed by 5'-nucleotidase: EAG14_04280; 5'/3'-nucleotidase: surE; 5'-nucleotidase / UDP-sugar diphosphatase: EAG14_17950.
* 7,8-Diaminononanoate <=> 8-Amino-7-(carboxyamino)nonanoate. 7,8-Diaminononanoate + CO2 <=> 8-Amino-7-(carboxyamino)nonanoate (R12933, EC 6.3.3.3). Catalysed by dethiobiotin synthetase: bioD.
* 3-Hydroxypimeloyl-CoA <=> 3-Oxopimeloyl-CoA. 3-Hydroxypimeloyl-CoA + NAD+ <=> 3-Oxopimeloyl-CoA + NADH + H+ (R05305, EC 1.1.1.35). Catalysed by 3-hydroxyacyl-CoA dehydrogenase: EAG14_11695, EAG14_18385, EAG14_18550.
* 3-Oxopimeloyl-CoA <=> Glutaryl-CoA. 3-Oxopimeloyl-CoA + CoA <=> Glutaryl-CoA + Acetyl-CoA (R05586, EC 2.3.1.16). Catalysed by acetyl-CoA acyltransferase: EAG14_18540.
* Biotin <=> Biotinyl-5'-AMP. ATP + Biotin <=> Diphosphate + Biotinyl-5'-AMP (R01074, EC 6.3.4.15). Catalysed by BirA family transcriptional regulator, biotin operon repressor / biotin---[acetyl-CoA-carboxylase] ligase: EAG14_00825.
* Biotinyl-5'-AMP <=> Holo-[carboxylase]. Biotinyl-5'-AMP + Apo-[carboxylase] <=> AMP + Holo-[carboxylase] (R05145, EC 6.3.4.15). Catalysed by BirA family transcriptional regulator, biotin operon repressor / biotin---[acetyl-CoA-carboxylase] ligase: EAG14_00825.
* (S)-Allantoin <=> (R)(-)-Allantoin (R03925, EC 5.1.99.3). Catalysed by allantoin racemase: EAG14_08380.
* (S)-Ureidoglycolate <=> Urea. (S)-Ureidoglycolate <=> Glyoxylate + Urea (R00776, EC 4.3.2.3). Catalysed by ureidoglycolate lyase: EAG14_22285.
* Urea <=> HCO3-. Urea + 2 H2O <=> HCO3- + 2 Ammonia (R13420, EC 3.5.1.5). Catalysed by urease subunit alpha: ureC (EAG14_14310); urease subunit beta: EAG14_14305; urease subunit gamma: EAG14_14295.
* HCO3- <=> CO2. HCO3- + H+ <=> CO2 + H2O (R10092, EC 4.2.1.1). Catalysed by carbonic anhydrase: EAG14_03020, EAG14_19640; carbonic anhydrase: EAG14_14695.
* Tetrahydrobiopterin <=> 4a-Hydroxytetrahydrobiopterin. L-Phenylalanine + Tetrahydrobiopterin + Oxygen <=> L-Tyrosine + 4a-Hydroxytetrahydrobiopterin (R07211, EC 1.14.16.1). Catalysed by phenylalanine-4-hydroxylase: EAG14_18880.
* 4a-Hydroxytetrahydrobiopterin <=> Dihydrobiopterin. 4a-Hydroxytetrahydrobiopterin <=> Dihydrobiopterin + H2O (R04734, EC 4.2.1.96). Catalysed by 4a-hydroxytetrahydrobiopterin dehydratase: EAG14_14865.
* Tetrahydrobiopterin <=> 7,8-Dihydrobiopterin. Tetrahydrobiopterin + NADP+ <=> 7,8-Dihydrobiopterin + NADPH + H+ (R11765, EC 1.5.1.3). Catalysed by dihydrofolate reductase: EAG14_05850.
* L-Ornithine <=> L-Proline. L-Ornithine <=> L-Proline + Ammonia (R00671, EC 4.3.1.12). Catalysed by ornithine cyclodeaminase: EAG14_03255.
* O-Acetyl-L-serine <=> S-Sulfo-L-cysteine. O-Acetyl-L-serine + Thiosulfate <=> S-Sulfo-L-cysteine + Acetate (R03132, EC 2.5.1.144). Catalysed by S-sulfo-L-cysteine synthase (O-acetyl-L-serine-dependent): cysM (EAG14_06685).
* Reduced FMN <=> FMN. Reduced FMN + NADP+ <=> FMN + NADPH + H+ (R05706, EC 1.5.1.38). Catalysed by FMN reductase: ssuE.
* Reduced FMN <=> Dimethylbenzimidazole. Reduced FMN + Oxygen <=> Dimethylbenzimidazole + D-Erythrose 4-phosphate + H2O (R09083, EC 1.13.11.79). Catalysed by 5,6-dimethylbenzimidazole synthase: bluB (EAG14_08065).
* Reduced FMN <=> Prenylated FMNH2. Dimethylallyl phosphate + Reduced FMN <=> Prenylated FMNH2 + Orthophosphate (R11225, EC 2.5.1.129). Catalysed by flavin prenyltransferase: EAG14_00590.
* 2-Hydroxy-5-carboxymethylmuconate semialdehyde <=> 5-Carboxymethyl-2-hydroxymuconate. 2-Hydroxy-5-carboxymethylmuconate semialdehyde + NADP+ + H2O <=> 5-Carboxymethyl-2-hydroxymuconate + NADPH + H+ (R04419, EC 1.1.1.312). Catalysed by 2-hydroxy-4-carboxymuconate semialdehyde hemiacetal dehydrogenase: EAG14_01265.
* D-Galacturonate <=> D-Galactaro-1,5-lactone. D-Galacturonate + NAD+ <=> D-Galactaro-1,5-lactone + NADH + H+ (R10841, EC 1.1.1.203). Catalysed by uronate dehydrogenase: EAG14_04450.
* Molybdoenzyme molybdenum cofactor <=> Guanylyl molybdenum cofactor. Molybdoenzyme molybdenum cofactor + GTP <=> Guanylyl molybdenum cofactor + Diphosphate (R11581, EC 2.7.7.77). Catalysed by molybdenum cofactor guanylyltransferase: mobA (EAG14_08540).
* Molybdoenzyme molybdenum cofactor <=> Cytidylyl molybdenum cofactor. Molybdoenzyme molybdenum cofactor + CTP <=> Cytidylyl molybdenum cofactor + Diphosphate (R11582, EC 2.7.7.76). Catalysed by molybdenum cofactor cytidylyltransferase: EAG14_09860.
* 5-Oxoproline <=> L-Glutamate. ATP + 5-Oxoproline + 2 H2O <=> ADP + Orthophosphate + L-Glutamate (R00251, EC 3.5.2.9). Catalysed by 5-oxoprolinase (ATP-hydrolysing): EAG14_08105; 5-oxoprolinase (ATP-hydrolysing) subunit A: EAG14_14230.
* Propanoate <=> Propanoyl-CoA. ATP + Propanoate + CoA <=> AMP + Diphosphate + Propanoyl-CoA (R00925, EC 6.2.1.1). Catalysed by acetyl-CoA synthetase: acs.
* D-Tagatose 6-phosphate <=> D-Tagatose 1,6-bisphosphate. D-Tagatose 6-phosphate + ATP <=> D-Tagatose 1,6-bisphosphate + ADP (R03236, EC 2.7.1.11). Catalysed by 6-phosphofructokinase 2: EAG14_01975.
* D-Tagatose 6-phosphate <=> D-Tagatose 1,6-bisphosphate. CTP + D-Tagatose 6-phosphate <=> CDP + D-Tagatose 1,6-bisphosphate (R03237, EC 2.7.1.11). Catalysed by 6-phosphofructokinase 2: EAG14_01975.
* D-Tagatose 6-phosphate <=> D-Tagatose 1,6-bisphosphate. UTP + D-Tagatose 6-phosphate <=> UDP + D-Tagatose 1,6-bisphosphate (R03238, EC 2.7.1.11). Catalysed by 6-phosphofructokinase 2: EAG14_01975.
* D-Tagatose 6-phosphate <=> D-Tagatose 1,6-bisphosphate. ITP + D-Tagatose 6-phosphate <=> IDP + D-Tagatose 1,6-bisphosphate (R03239, EC 2.7.1.11). Catalysed by 6-phosphofructokinase 2: EAG14_01975.
* myo-Inositol 4-phosphate <=> myo-Inositol. myo-Inositol 4-phosphate + H2O <=> myo-Inositol + Orthophosphate (R01186, EC 3.1.3.25). Catalysed by myo-inositol-1(or 4)-monophosphatase: EAG14_12945, EAG14_16095.
* 4-Aminobutyraldehyde <=> 4-Aminobutanoate. 4-Aminobutyraldehyde + NADP+ + H2O <=> 4-Aminobutanoate + NADPH + H+ (R01986, EC 1.2.1.3). Catalysed by aldehyde dehydrogenase (NAD+): EAG14_08570, EAG14_12380.
* 4-Aminobutyraldehyde <=> 4-Aminobutanoate. 4-Aminobutyraldehyde + NAD+ + H2O <=> 4-Aminobutanoate + NADH + H+ (R02549, EC 1.2.1.3). Catalysed by aldehyde dehydrogenase (NAD+): EAG14_08570, EAG14_12380.
* 5-Hydroxy-N-formylkynurenine <=> 5-Hydroxykynurenine. 5-Hydroxy-N-formylkynurenine + H2O <=> 5-Hydroxykynurenine + Formate (R04911, EC 3.5.1.9). Catalysed by arylformamidase: EAG14_14770; arylformamidase: kynB.
* 3,4-Dihydroxymandelaldehyde <=> 3,4-Dihydroxyphenylethyleneglycol. 3,4-Dihydroxyphenylethyleneglycol + NAD+ <=> 3,4-Dihydroxymandelaldehyde + NADH + H+ (R04880, EC 1.1.1.1). Catalysed by alcohol dehydrogenase: EAG14_00430.
* Creatinine <=> Creatine. Creatinine + H2O <=> Creatine (R01884, EC 3.5.2.10). Catalysed by creatinine amidohydrolase: EAG14_02540.
* Creatinine <=> N-Methylhydantoin. Creatinine + H2O <=> N-Methylhydantoin + Ammonia (R02922, EC 3.5.4.21). Catalysed by cytosine/creatinine deaminase: EAG14_09215.
* L-Glutamate 5-semialdehyde <=> L-Glutamate. L-Glutamate 5-semialdehyde + NAD+ + H2O <=> L-Glutamate + NADH + H+ (R00245, EC 1.2.1.88). Catalysed by RHH-type transcriptional regulator, proline utilization regulon repressor / proline dehydrogenase / delta 1-pyrroline-5-carboxylate dehydrogenase: EAG14_07080.
* Parapyruvate <=> Pyruvate. Parapyruvate <=> 2 Pyruvate (R00008, EC 4.1.3.17). Catalysed by 4-hydroxy-4-methyl-2-oxoglutarate aldolase: ligK (EAG14_01235), EAG14_03525.
* sn-Glycerol 3-phosphate <=> Glycerone phosphate. sn-Glycerol 3-phosphate + NAD+ <=> Glycerone phosphate + NADH + H+ (R00842, EC 1.1.1.94). Catalysed by glycerol-3-phosphate dehydrogenase (NAD(P)+): EAG14_15970.
* sn-Glycerol 3-phosphate <=> Glycerone phosphate. sn-Glycerol 3-phosphate + NADP+ <=> Glycerone phosphate + NADPH + H+ (R00844, EC 1.1.1.94). Catalysed by glycerol-3-phosphate dehydrogenase (NAD(P)+): EAG14_15970.
* sn-Glycerol 3-phosphate <=> Glycerol. ATP + Glycerol <=> ADP + sn-Glycerol 3-phosphate (R00847, EC 2.7.1.30). Catalysed by glycerol kinase: glpK (EAG14_02050).
* sn-Glycerol 3-phosphate <=> Glycerone phosphate. sn-Glycerol 3-phosphate + FAD <=> Glycerone phosphate + FADH2 (R00848, EC 1.1.5.3). Catalysed by glycerol-3-phosphate dehydrogenase: EAG14_02095.
* sn-Glycerol 3-phosphate <=> 1-Acyl-sn-glycerol 3-phosphate. Acyl phosphate + sn-Glycerol 3-phosphate <=> 1-Acyl-sn-glycerol 3-phosphate + Orthophosphate (R12241, EC 2.3.1.275). Catalysed by acyl phosphate:glycerol-3-phosphate acyltransferase: plsY (EAG14_07340).
* 1-Organyl-2-lyso-sn-glycero-3-phosphocholine <=> 1-Radyl-2-acyl-sn-glycero-3-phosphocholine. 1-Radyl-2-acyl-sn-glycero-3-phosphocholine + H2O <=> 1-Organyl-2-lyso-sn-glycero-3-phosphocholine + Carboxylate (R07387, EC 3.1.1.4). Catalysed by phospholipase A1/A2: EAG14_02415.
* 1,2-Diacyl-sn-glycerol <=> Phosphatidate. ATP + 1,2-Diacyl-sn-glycerol <=> ADP + Phosphatidate (R02240, EC 2.7.1.107). Catalysed by diacylglycerol kinase (ATP): EAG14_08630.
* 1-Aminocyclopropane-1-carboxylate <=> 2-Oxobutanoate. 1-Aminocyclopropane-1-carboxylate + H2O <=> 2-Oxobutanoate + Ammonia (R00997, EC 3.5.99.7). Catalysed by 1-aminocyclopropane-1-carboxylate deaminase: EAG14_02295.
* CDP-diacylglycerol <=> Phosphatidylglycerophosphate. CDP-diacylglycerol + sn-Glycerol 3-phosphate <=> CMP + Phosphatidylglycerophosphate (R01801, EC 2.7.8.5). Catalysed by CDP-diacylglycerol---glycerol-3-phosphate 3-phosphatidyltransferase: pgsA (EAG14_06495).
* Phosphatidylglycerophosphate <=> Phosphatidylglycerol. Phosphatidylglycerophosphate + H2O <=> Phosphatidylglycerol + Orthophosphate (R02029, EC 3.1.3.27). Catalysed by phosphatidylglycerophosphatase A: EAG14_01820.
* Cardiolipin <=> Phosphatidylglycerol. 2 Phosphatidylglycerol <=> Cardiolipin + Glycerol (R07390, EC 2.7.8.-). Catalysed by cardiolipin synthase A/B: clsB (EAG14_15670).
* D-Glucose 6-phosphate <=> D-Glucose. ATP + D-Glucose <=> ADP + D-Glucose 6-phosphate (R00299, EC 2.7.1.2). Catalysed by glucokinase: glk.
* D-Glucose 6-phosphate <=> D-Fructose 6-phosphate (R00771, EC 5.3.1.9). Catalysed by glucose-6-phosphate isomerase: EAG14_17860.
* Glutathione <=> Cys-Gly. Glutathione + H2O <=> Cys-Gly + L-Glutamate (R00494, EC 3.4.19.13). Catalysed by gamma-glutamyltranspeptidase / glutathione hydrolase: EAG14_02460, ggt (EAG14_13930), EAG14_14680.
* Cys-Gly <=> Glycine + L-Cysteine. Cys-Gly + H2O <=> L-Cysteine + Glycine (R00899, EC 3.4.11.1, 3.4.11.2). Catalysed by leucyl aminopeptidase: EAG14_09410; aminopeptidase N: EAG14_07245.
* Glutathione <=> (5-L-Glutamyl)-L-amino acid. Glutathione + L-Amino acid <=> Cys-Gly + (5-L-Glutamyl)-L-amino acid (R01262, EC 2.3.2.2). Catalysed by gamma-glutamyltranspeptidase / glutathione hydrolase: EAG14_02460, ggt, EAG14_14680.
* Glutathione <=> R-S-Glutathione. RX + Glutathione <=> Halide + R-S-Glutathione (R03522, EC 2.5.1.18). Catalysed by glutathione S-transferase: EAG14_00155, EAG14_01030, EAG14_01070, EAG14_02595, EAG14_03090, EAG14_07635, EAG14_09325, EAG14_11085, EAG14_13110, EAG14_18945, EAG14_20605, gstA (EAG14_21910).
* R-S-Glutathione <=> R-S-Cysteinylglycine. R-S-Glutathione + H2O <=> R-S-Cysteinylglycine + L-Glutamate (R03916, EC 2.3.2.2). Catalysed by gamma-glutamyltranspeptidase / glutathione hydrolase: EAG14_02460, ggt, EAG14_14680.
* R-S-Cysteinylglycine <=> S-Substituted L-cysteine. R-S-Cysteinylglycine + H2O <=> S-Substituted L-cysteine + Glycine (R04951, EC 3.4.11.1, 3.4.11.2). Catalysed by leucyl aminopeptidase: EAG14_09410; aminopeptidase N: EAG14_07245.
* Glutathione <=> 5-Oxoproline + Cys-Gly. Glutathione <=> Cys-Gly + 5-Oxoproline (R11861, EC 4.3.2.7). Catalysed by glutathione-specific gamma-glutamylcyclotransferase: EAG14_09890.
* Glutathione disulfide <=> Glutathione. Hydrogen peroxide + 2 Glutathione <=> Glutathione disulfide + 2 H2O (R00274, EC 1.11.1.9). Catalysed by glutathione peroxidase: EAG14_00225, EAG14_20675.
